One subsystem of Path2Models BMID000000142170, a genome-scale metabolic model of Clostridium stercorarium subsp. stercorarium (strain ATCC 35414 / DSM 8532 / NCIMB 11754): 18 reactions and 21 genes.
The model assigns no subsystems; reactions are grouped by the KEGG pathway of their KEGG reaction, so a group may be only a fragment of its pathway. Arrows are two-way because the pipeline did not curate directions.

1. D-fructose-1,6-bisphosphate D-glyceraldehyde-3-phosphate-lyase (glycerone-phosphate-forming), EC 4.1.2.13
   D-fructofuranose 1,6-bisphosphate(4-) <-> D-glyceraldehyde 3-phosphate + glycerone phosphate  (intracellular)
   Genes: Cst_c09680

2. 2-dehydro-3-deoxy-D-gluconate-6-phosphate D-glyceraldehyde-3-phosphate-lyase, EC 4.1.2.-, 4.1.2.14
   pyruvate + D-glyceraldehyde 3-phosphate <-> 2-dehydro-3-deoxy-6-phosphonato-D-gluconate(3-)  (intracellular)
   Genes: Cst_c08180

3. ATP:2-dehydro-3-deoxy-D-gluconate 6-phosphotransferase, EC 2.7.1.45
   H(+) + 2-dehydro-3-deoxy-6-phosphonato-D-gluconate(3-) + ADP <-> ATP + 2-dehydro-3-deoxy-D-gluconate  (intracellular)
   Genes: Cst_c08190 or Cst_c25270

4. 2-deoxy-D-ribose-5-phosphate acetaldehyde-lyase (D-glyceraldehyde-3-phosphate-forming), EC 4.1.2.4
   D-glyceraldehyde 3-phosphate + acetaldehyde <-> 2-deoxy-D-ribofuranose 5-phosphate(2-)  (intracellular)
   Genes: Cst_c09230

5. 2-deoxy-D-ribose 1-phosphate 1,5-phosphomutase, EC 5.4.2.7
   2-deoxy-alpha-D-ribose 1-phosphate(2-) <-> 2-deoxy-D-ribofuranose 5-phosphate(2-)  (intracellular)
   Genes: Cst_c23680

6. Sedoheptulose-7-phosphate:D-glyceraldehyde-3-phosphate glycolaldehyde transferase, EC 2.2.1.1
   sedoheptulose 7-phosphate(2-) + D-glyceraldehyde 3-phosphate <-> D-xylulose 5-phosphate(2-) + D-ribose 5-phosphate  (intracellular)
   Genes: Cst_c10580 or Cst_c10590 or Cst_c22800 or Cst_c22810

7. ATP:D-ribose-5-phosphate diphosphotransferase, EC 2.7.6.1
   H(+) + AMP + 5-phosphoribosyl diphosphate <-> ATP + D-ribose 5-phosphate  (intracellular)
   Genes: Cst_c14020 or Cst_c25000

8. D-Ribose 1,5-phosphomutase, EC 5.4.2.2, 5.4.2.7
   alpha-D-ribose 1-phosphate(2-) <-> D-ribose 5-phosphate  (intracellular)
   Genes: Cst_c23680 or Cst_c14620

9. D-ribose-5-phosphate aldose-ketose-isomerase, EC 5.3.1.20, 5.3.1.6
   D-ribulose 5-phosphate(2-) <-> D-ribose 5-phosphate  (intracellular)
   Genes: Cst_c25640

10. D-Ribulose-5-phosphate 3-epimerase, EC 5.1.3.1
   D-xylulose 5-phosphate(2-) <-> D-ribulose 5-phosphate(2-)  (intracellular)
   Genes: Cst_c20610

11. 6-phospho-D-gluconate:NADP+ 2-oxidoreductase (decarboxylating), EC 1.1.1.-, 1.1.1.44
   CO(2) + D-ribulose 5-phosphate(2-) + NADPH <-> 6-phosphonatooxy-D-gluconate + NADP(+)  (intracellular)
   Genes: Cst_c25260

12. D-glucose-6-phosphate:NADP+ 1-oxidoreductase, EC 1.1.1.49
   H(+) + 6-O-phosphono-D-glucono-1,5-lactone + NADPH <-> NADP(+) + beta-D-glucose 6-phosphate(2-)  (intracellular)
   Genes: Cst_c12340

13. alpha-D-Glucose 6-phosphate ketol-isomerase, EC 5.1.3.15, 5.3.1.9
   alpha-D-glucose 6-phosphate(2-) <-> beta-D-glucose 6-phosphate(2-)  (intracellular)
   Genes: Cst_c11030

14. D-Fructose 6-phosphate:D-glyceraldehyde-3-phosphate glycolaldehyde transferase, EC 2.2.1.1
   D-xylulose 5-phosphate(2-) + D-erythrose 4-phosphate(2-) <-> D-glyceraldehyde 3-phosphate + beta-D-fructofuranose 6-phosphate(2-)  (intracellular)
   Genes: Cst_c10580 or Cst_c10590 or Cst_c22800 or Cst_c22810

15. ATP:D-fructose-6-phosphate 1-phosphotransferase, EC 2.7.1.11
   H(+) + D-fructofuranose 1,6-bisphosphate(4-) + ADP <-> ATP + beta-D-fructofuranose 6-phosphate(2-)  (intracellular)
   Genes: Cst_c06730 or Cst_c14890 or Cst_c21270

16. alpha-D-Glucose 6-phosphate ketol-isomerase, EC 5.3.1.9
   beta-D-fructofuranose 6-phosphate(2-) <-> alpha-D-glucose 6-phosphate(2-)  (intracellular)
   Genes: Cst_c11030

17. D-Fructose-1,6-bisphosphate 1-phosphohydrolase, EC 3.1.3.11
   H2O + D-fructofuranose 1,6-bisphosphate(4-) <-> beta-D-fructofuranose 6-phosphate(2-) + phosphate  (intracellular)
   Genes: Cst_c06730 or Cst_c14890 or Cst_c21270

18. ADP:D-fructose-6-phosphate 1-phosphotransferase, EC 2.7.1.146
   H(+) + AMP + D-fructofuranose 1,6-bisphosphate(4-) <-> ADP + beta-D-fructofuranose 6-phosphate(2-)  (intracellular)
   Genes: Cst_c06730 or Cst_c14890 or Cst_c21270

Subsystem: Pentose phosphate pathway